A KEGG organism pathway
Organism: Corynebacterium pseudotuberculosis 3/99-5 (Prokaryotes > Bacteria > Actinomycetota > Corynebacterium)
Projected from a reference pathway through KEGG orthologs, so not all of it need apply to this organism.

## Reaction sequence 1
(1) ADP => dADP. dADP + Thioredoxin disulfide + H2O <=> Thioredoxin + ADP (R02017, EC 1.17.4.1). Catalysed by ribonucleoside-diphosphate reductase alpha chain: nrdE (Cp3995_1717); ribonucleoside-diphosphate reductase beta chain: nrdF2 (Cp3995_1715), nrdF (Cp3995_1774).
(2) dADP <=> dATP. ATP + dADP <=> ADP + dATP (R01137, EC 2.7.4.6). Catalysed by nucleoside-diphosphate kinase: ndk (Cp3995_1630).
(3) New starting compound: GDP => dGDP. dGDP + Thioredoxin disulfide + H2O <=> GDP + Thioredoxin (R02019, EC 1.17.4.1). Catalysed by ribonucleoside-diphosphate reductase alpha chain: nrdE; ribonucleoside-diphosphate reductase beta chain: nrdF2, nrdF.
(4) dGDP <=> dGTP. ATP + dGDP <=> ADP + dGTP (R01857, EC 2.7.4.6). Catalysed by nucleoside-diphosphate kinase: ndk.
(5) New starting compound: CDP => dCDP. dCDP + Thioredoxin disulfide + H2O <=> Thioredoxin + CDP (R02024, EC 1.17.4.1). Catalysed by ribonucleoside-diphosphate reductase alpha chain: nrdE; ribonucleoside-diphosphate reductase beta chain: nrdF2, nrdF.
(6) dCDP <=> dCTP. ATP + dCDP <=> ADP + dCTP (R02326, EC 2.7.4.6). Catalysed by nucleoside-diphosphate kinase: ndk.
(7) New starting compound: UDP <=> dUDP. dUDP + Thioredoxin disulfide + H2O <=> Thioredoxin + UDP (R02018, EC 1.17.4.1). Catalysed by ribonucleoside-diphosphate reductase alpha chain: nrdE; ribonucleoside-diphosphate reductase beta chain: nrdF2, nrdF.
(8) dUDP <=> dUTP. ATP + dUDP <=> ADP + dUTP (R02331, EC 2.7.4.6). Catalysed by nucleoside-diphosphate kinase: ndk.

## Reaction sequence 2
(1) UDP <=> dUDP. Reaction R02018 (nrdE, nrdF2, nrdF), as in step 7 of reaction sequence 1.
(2) dUDP <=> dUTP. Reaction R02331 (ndk), as in step 8 of reaction sequence 1.
(3) dUTP => dUMP. dUTP + H2O <=> dUMP + Diphosphate (R02100, EC 3.6.1.23). Catalysed by dUTP diphosphatase: dut (Cp3995_1229).
(4) dUMP => dTMP. dUMP + 5,10-Methylenetetrahydrofolate <=> Dihydrofolate + dTMP (R02101, EC 2.1.1.45). Catalysed by thymidylate synthase: thyA (Cp3995_0643). Alternatively: 5,10-Methylenetetrahydrofolate + dUMP + NADPH + H+ <=> Tetrahydrofolate + dTMP + NADP+ (R06613, EC 2.1.1.148). Catalysed by thymidylate synthase (FAD): thyX (Cp3995_1298).
(5) dTMP => dTDP. ATP + dTMP <=> ADP + dTDP (R02094, EC 2.7.4.9). Catalysed by dTMP kinase: tmk (Cp3995_0522).
(6) dTDP <=> dTTP. ATP + dTDP <=> ADP + dTTP (R02093, EC 2.7.4.6). Catalysed by nucleoside-diphosphate kinase: ndk.

## Reaction sequence 3
(1) IMP => Xanthosine 5'-phosphate. IMP + NAD+ + H2O <=> Xanthosine 5'-phosphate + NADH + H+ (R01130, EC 1.1.1.205). Catalysed by IMP dehydrogenase: guaB (Cp3995_0429), guaB2 (Cp3995_0430).
(2) Xanthosine 5'-phosphate => GMP. ATP + Xanthosine 5'-phosphate + Ammonia <=> AMP + Diphosphate + GMP (R01230, EC 6.3.5.2). Catalysed by GMP synthase (glutamine-hydrolysing): guaA (Cp3995_0432), Cp3995_1103. Alternatively: ATP + Xanthosine 5'-phosphate + L-Glutamine + H2O <=> AMP + Diphosphate + GMP + L-Glutamate (R01231, EC 6.3.5.2). Catalysed by GMP synthase (glutamine-hydrolysing): guaA, Cp3995_1103.
(3) GMP <=> GDP. ATP + GMP <=> ADP + GDP (R00332, EC 2.7.4.8). Catalysed by guanylate kinase: gmk (Cp3995_1149).
(4) GDP <=> GTP. ATP + GDP <=> ADP + GTP (R00330, EC 2.7.4.6). Catalysed by nucleoside-diphosphate kinase: ndk.

## Reaction sequence 4
(1) IMP => N6-(1,2-Dicarboxyethyl)-AMP. GTP + IMP + L-Aspartate <=> GDP + Orthophosphate + N6-(1,2-Dicarboxyethyl)-AMP (R01135, EC 6.3.4.4). Catalysed by adenylosuccinate synthase: purA (Cp3995_1899).
(2) N6-(1,2-Dicarboxyethyl)-AMP => AMP. N6-(1,2-Dicarboxyethyl)-AMP <=> Fumarate + AMP (R01083, EC 4.3.2.2). Catalysed by adenylosuccinate lyase: purB (Cp3995_1783).
(3) AMP <=> ADP. ATP + AMP <=> 2 ADP (R00127, EC 2.7.4.3). Catalysed by adenylate kinase: adk (Cp3995_0389).
(4) ADP <=> ATP. ATP + NDP <=> ADP + Nucleoside triphosphate (R00331, EC 2.7.4.6). Catalysed by nucleoside-diphosphate kinase: ndk.

## Reaction sequence 5 (genes listed for only part of it)
(1) AMP => IMP. Reaction R00181. No gene is listed for this step.
(2) IMP => Inosine. IMP + H2O <=> Inosine + Orthophosphate (R01126, EC 3.1.3.5). Catalysed by 5'-nucleotidase: Cp3995_1542.
(3) From the substrate of step 1: AMP => Adenosine. AMP + H2O <=> Adenosine + Orthophosphate (R00183, EC 3.1.3.5). Catalysed by 5'-nucleotidase: Cp3995_1542.
(4) Adenosine => Inosine. Adenosine + H2O <=> Inosine + Ammonia (R01560, EC 3.5.4.4). Catalysed by adenosine deaminase: add (Cp3995_0473); purine-nucleoside/S-methyl-5'-thioadenosine phosphorylase / adenosine deaminase: Cp3995_1427.
(5) Inosine <=> Hypoxanthine. Inosine + Orthophosphate <=> Hypoxanthine + alpha-D-Ribose 1-phosphate (R01863, EC 2.4.2.1). Catalysed by purine-nucleoside phosphorylase: deoD (Cp3995_0162); purine-nucleoside/S-methyl-5'-thioadenosine phosphorylase / adenosine deaminase: Cp3995_1427.
(6) Hypoxanthine => Xanthine. Reaction R01768 or R01769. No gene is listed for this step.
(7) Xanthine => Urate. Reaction R02103 or R02107. No gene is listed for this step.

## Reaction sequence 6 (genes listed for only part of it)
(1) UMP <=> UDP. ATP + UMP <=> ADP + UDP (R00158, EC 2.7.4.22). Catalysed by uridylate kinase: pyrH (Cp3995_1344).
(2) UDP <=> UTP. ATP + UDP <=> ADP + UTP (R00156, EC 2.7.4.6). Catalysed by nucleoside-diphosphate kinase: ndk.
(3) UTP => CTP. Reaction R00571 or R00573. No gene is listed for this step.
(4) CTP <=> CDP. ATP + CDP <=> ADP + CTP (R00570, EC 2.7.4.6). Catalysed by nucleoside-diphosphate kinase: ndk.

## Reaction sequence 7 (genes listed for only part of it)
(1) GMP => Guanosine. GMP + H2O <=> Guanosine + Orthophosphate (R01227, EC 3.1.3.5). Catalysed by 5'-nucleotidase: Cp3995_1542.
(2) Guanosine <=> Guanine. Guanosine + Orthophosphate <=> Guanine + alpha-D-Ribose 1-phosphate (R02147, EC 2.4.2.1). Catalysed by purine-nucleoside phosphorylase: deoD; purine-nucleoside/S-methyl-5'-thioadenosine phosphorylase / adenosine deaminase: Cp3995_1427.
(3) Guanine => Xanthine. Reaction R01676. No gene is listed for this step.
(4) Xanthine => Urate. Reaction R02103 or R02107. No gene is listed for this step.

## Further reactions
  AMP => Adenine. AMP + H2O <=> Adenine + D-Ribose 5-phosphate (R00182, EC 3.2.2.4). Catalysed by AMP nucleosidase: amn (Cp3995_0065).
  Adenine <=> AMP. AMP + Diphosphate <=> Adenine + 5-Phospho-alpha-D-ribose 1-diphosphate (R00190, EC 2.4.2.7). Catalysed by adenine phosphoribosyltransferase: apt (Cp3995_1193).
  Hypoxanthine => IMP. IMP + Diphosphate <=> Hypoxanthine + 5-Phospho-alpha-D-ribose 1-diphosphate (R01132, EC 2.4.2.8). Catalysed by hypoxanthine phosphoribosyltransferase: hpt (Cp3995_1842).
  GMP => IMP. IMP + Ammonia + NADP+ <=> GMP + NADPH + H+ (R01134, EC 1.7.1.7). Catalysed by GMP reductase: Cp3995_1514.
  dGTP => Deoxyguanosine. dGTP + H2O <=> Deoxyguanosine + Triphosphate (R01856, EC 3.1.5.1). Catalysed by dGTPase: dgt (Cp3995_1553).
  dGMP => Deoxyguanosine. dGMP + H2O <=> Deoxyguanosine + Orthophosphate (R01968, EC 3.1.3.5). Catalysed by 5'-nucleotidase: Cp3995_1542.
  Deoxyguanosine <=> Guanine. Deoxyguanosine + Orthophosphate <=> Guanine + 2-Deoxy-D-ribose 1-phosphate (R01969, EC 2.4.2.1). Catalysed by purine-nucleoside phosphorylase: deoD.
  Guanine => GMP. GMP + Diphosphate <=> Guanine + 5-Phospho-alpha-D-ribose 1-diphosphate (R01229, EC 2.4.2.8). Catalysed by hypoxanthine phosphoribosyltransferase: hpt.
  dGMP <=> dGDP. ATP + dGMP <=> ADP + dGDP (R02090, EC 2.7.4.8). Catalysed by guanylate kinase: gmk.
  Uracil => UMP. UMP + Diphosphate <=> Uracil + 5-Phospho-alpha-D-ribose 1-diphosphate (R00966, EC 2.4.2.9). Catalysed by uracil phosphoribosyltransferase: upp (Cp3995_0476); pyrimidine operon attenuation protein / uracil phosphoribosyltransferase: pyrR (Cp3995_1157).
  UMP => Uridine. UMP + H2O <=> Uridine + Orthophosphate (R00963, EC 3.1.3.5). Catalysed by 5'-nucleotidase: Cp3995_1542.
  Uridine => Uracil. Uridine + H2O <=> Uracil + D-Ribose (R01080, EC 3.2.2.3). Catalysed by inosine/uridine nucleosidase: iunH2 (Cp3995_1823).
  CMP => Cytidine. CMP + H2O <=> Cytidine + Orthophosphate (R00511, EC 3.1.3.5). Catalysed by 5'-nucleotidase: Cp3995_1542.
  CMP <=> CDP. ATP + CMP <=> ADP + CDP (R00512, EC 2.7.4.25). Catalysed by CMP/dCMP kinase: cmk (Cp3995_0996).
  Cytidine => Uridine. Cytidine + H2O <=> Uridine + Ammonia (R01878, EC 3.5.4.5). Catalysed by cytidine deaminase: cdd (Cp3995_2048).
  dUMP => dUDP. ATP + dUMP <=> ADP + dUDP (R02098, EC 2.7.4.9). Catalysed by dTMP kinase: tmk.
  dUMP => Deoxyuridine. dUMP + H2O <=> Deoxyuridine + Orthophosphate (R02102, EC 3.1.3.5). Catalysed by 5'-nucleotidase: Cp3995_1542.
  dCMP => Deoxycytidine. dCMP + H2O <=> Deoxycytidine + Orthophosphate (R01664, EC 3.1.3.5). Catalysed by 5'-nucleotidase: Cp3995_1542.
  dCMP <=> dCDP. ATP + dCMP <=> ADP + dCDP (R01665, EC 2.7.4.25). Catalysed by CMP/dCMP kinase: cmk.
  Deoxycytidine => Deoxyuridine. Deoxycytidine + H2O <=> Deoxyuridine + Ammonia (R02485, EC 3.5.4.5). Catalysed by cytidine deaminase: cdd.
  dCTP => dUTP. dCTP + H2O <=> dUTP + Ammonia (R02325, EC 3.5.4.13). Catalysed by dCTP deaminase: dcd (Cp3995_1985).
  dTMP => Thymidine. dTMP + H2O <=> Thymidine + Orthophosphate (R01569, EC 3.1.3.5). Catalysed by 5'-nucleotidase: Cp3995_1542.
  Thymidine <=> Thymine. Thymidine + Orthophosphate <=> Thymine + 2-Deoxy-D-ribose 1-phosphate (R01570, EC 2.4.2.4). Catalysed by thymidine phosphorylase: deoA (Cp3995_2049).
  dTTP => dTMP. dTTP + H2O <=> dTMP + Diphosphate (R11323, EC 3.6.1.-). Catalysed by nucleoside triphosphate pyrophosphatase: maf (Cp3995_0490).
  Inosine => Hypoxanthine. Inosine + H2O <=> Hypoxanthine + D-Ribose (R01770, EC 3.2.2.2). Catalysed by inosine/uridine nucleosidase: iunH2.
  Adenosine <=> Adenine. Adenosine + Orthophosphate <=> Adenine + alpha-D-Ribose 1-phosphate (R01561, EC 2.4.2.1). Catalysed by purine-nucleoside phosphorylase: deoD; purine-nucleoside/S-methyl-5'-thioadenosine phosphorylase / adenosine deaminase: Cp3995_1427.
  Xanthine => Xanthosine 5'-phosphate. Xanthosine 5'-phosphate + Diphosphate <=> Xanthine + 5-Phospho-alpha-D-ribose 1-diphosphate (R02142, EC 2.4.2.8). Catalysed by hypoxanthine phosphoribosyltransferase: hpt.
  Xanthosine 5'-phosphate => Xanthosine. Xanthosine 5'-phosphate + H2O <=> Xanthosine + Orthophosphate (R02719, EC 3.1.3.5). Catalysed by 5'-nucleotidase: Cp3995_1542.
  Xanthosine <=> Xanthine. Xanthosine + Orthophosphate <=> Xanthine + alpha-D-Ribose 1-phosphate (R02297, EC 2.4.2.1). Catalysed by purine-nucleoside phosphorylase: deoD.
  ATP => dATP. ATP + Formate <=> dATP + CO2 + H2O (R11634, EC 1.1.98.6). Catalysed by ribonucleoside-triphosphate reductase (formate): nrdD (Cp3995_0333).
  GTP => dGTP. GTP + Formate <=> dGTP + CO2 + H2O (R11633, EC 1.1.98.6). Catalysed by ribonucleoside-triphosphate reductase (formate): nrdD.
  UTP => UMP. UTP + H2O <=> UMP + Diphosphate (R00662, EC 3.6.1.-). Catalysed by nucleoside triphosphate pyrophosphatase: maf.
  UTP => dUTP. UTP + Formate <=> dUTP + CO2 + H2O (R11635, EC 1.1.98.6). Catalysed by ribonucleoside-triphosphate reductase (formate): nrdD.
  CTP => CMP. CTP + H2O <=> CMP + Diphosphate (R00515, EC 3.6.1.-). Catalysed by nucleoside triphosphate pyrophosphatase: maf.
  CTP => dCTP. CTP + Formate <=> dCTP + CO2 + H2O (R11636, EC 1.1.98.6). Catalysed by ribonucleoside-triphosphate reductase (formate): nrdD.
  XTP => Xanthosine 5'-phosphate. XTP + H2O <=> Xanthosine 5'-phosphate + Diphosphate (R02720, EC 3.6.1.66). Catalysed by XTP/dITP diphosphohydrolase: Cp3995_1698.
  dIDP <=> dITP. ATP + dIDP <=> ADP + dITP (R03530, EC 2.7.4.6). Catalysed by nucleoside-diphosphate kinase: ndk.
  dITP => 2'-Deoxyinosine 5'-phosphate. dITP + H2O <=> 2'-Deoxyinosine 5'-phosphate + Diphosphate (R03531, EC 3.6.1.66). Catalysed by XTP/dITP diphosphohydrolase: Cp3995_1698.
  2'-Deoxyinosine 5'-phosphate => Deoxyinosine. 2'-Deoxyinosine 5'-phosphate + H2O <=> Deoxyinosine + Orthophosphate (R12958, EC 3.1.3.5). Catalysed by 5'-nucleotidase: Cp3995_1542.
  Deoxyinosine <=> Hypoxanthine. Deoxyinosine + Orthophosphate <=> Hypoxanthine + 2-Deoxy-D-ribose 1-phosphate (R02748, EC 2.4.2.1). Catalysed by purine-nucleoside phosphorylase: deoD.
  IDP <=> ITP. ATP + IDP <=> ADP + ITP (R00722, EC 2.7.4.6). Catalysed by nucleoside-diphosphate kinase: ndk.
  dAMP <=> dADP. ATP + dAMP <=> ADP + dADP (R01547, EC 2.7.4.3). Catalysed by adenylate kinase: adk.
  dAMP => Deoxyadenosine. dAMP + H2O <=> Deoxyadenosine + Orthophosphate (R02088, EC 3.1.3.5). Catalysed by 5'-nucleotidase: Cp3995_1542.
  Deoxyadenosine => Deoxyinosine. Deoxyadenosine + H2O <=> Deoxyinosine + Ammonia (R02556, EC 3.5.4.4). Catalysed by adenosine deaminase: add.
  Deoxyadenosine <=> Adenine. Deoxyadenosine + Orthophosphate <=> Adenine + 2-Deoxy-D-ribose 1-phosphate (R02557, EC 2.4.2.1). Catalysed by purine-nucleoside phosphorylase: deoD.

Name of this pathway: Nucleotide metabolism - Corynebacterium pseudotuberculosis 3/99-5
KEGG pathway cpl01232
Class: Pathway map

## Modules complete in this genome
  Adenine ribonucleotide biosynthesis, IMP => ADP,ATP (M00049)
  Guanine ribonucleotide biosynthesis, IMP => GDP,GTP (M00050)
  Deoxyribonucleotide biosynthesis, ADP/GDP/CDP/UDP => dATP/dGTP/dCTP/dUTP (M00053)
  Pyrimidine deoxyribonucleotide biosynthesis, UDP => dTTP (M00938)
